mouse brain-specific GEM (BaloniLab/iMiceBrain): Beta-Alanine metabolism
Organism: Mus musculus
10 reactions and 15 genes.

reaction | equation | compartment | EC | gene rule | PMID
ASP1DC: Aspartate 1-decarboxylase | Proton + L-Aspartate => Carbon Dioxide + Beta-Alanine | cytoplasm | 4.1.1.11, 4.1.1.15 | Gad1 | -
r0283: L-Histidine:beta-alanine ligase (AMP-forming) Alanine and aspartate metabolism / Histidine metabolism / beta-Alanine metabolism EC:6.3.2.11 | Adenosine Triphosphate + L-Histidine + Beta-Alanine => Proton + Diphosphate + Adenosine Monophosphate + Carnosine | cytoplasm | - | Carns1 | -
NBAHH_ir: Nalpha-(beta-alanyl)-L-histidine hydrolase IR | Water + Carnosine => L-Histidine + Beta-Alanine | cytoplasm | - | Cndp1 or Cndp2 | -
APAT2rm: 3-Aminopropanoate:2-oxoglutarate aminotransferase (m) | 2-Oxoglutarate + Beta-Alanine <=> L-Glutamate + 3-Oxopropanoate | mitochondrion | 2.6.1.19, 2.6.1.55 | Abat | -
SMOX: Spermine oxidase | Water + Oxygen + Spermine => Hydrogen Peroxide + Beta-Aminopropion Aldehyde + Spermidine | cytoplasm | - | - | -
HMR_4079: Aldehyde Dehydrogenase (NAD+) | Water + Nicotinamide Adenine Dinucleotide Phosphate + Beta-Aminopropion Aldehyde => 2 Proton + Nicotinamide Adenine Dinucleotide Phosphate - Reduced + Beta-Alanine | cytoplasm | - | Aldh3a2 or Aldh2 or Aldh1b1 or Aldh9a1 or Aldh7a1 | -
BAMPPALDOX: Beta-Aminopropion aldehyde NAD+ oxidoreductase | Water + Nicotinamide Adenine Dinucleotide + Beta-Aminopropion Aldehyde => 2 Proton + Nicotinamide Adenine Dinucleotide - Reduced + Beta-Alanine | cytoplasm | - | Aldh1a2 or Aldh7a1 or Aldh1a1 or Aldh3a2 or Aldh9a1 | -
SPMDOX: Spermidine:(acceptor) oxidoreductase | Water + Oxygen + Spermidine => Hydrogen Peroxide + Trimethylenediaminium + 4-Aminobutanal | cytoplasm | - | - | -
13DAMPPOX: 1,3-Diaminopropane:oxygen oxidoreductase (deaminating) | Water + Oxygen + Trimethylenediaminium => Hydrogen Peroxide + Ammonium + Beta-Aminopropion Aldehyde | cytoplasm | - | Aoc3 or Aoc1 or Aoc2 | -
ABUTD: Aminobutyraldehyde dehydrogenase | Water + Nicotinamide Adenine Dinucleotide + 4-Aminobutanal => 2 Proton + Nicotinamide Adenine Dinucleotide - Reduced + 4-Aminobutanoate | cytoplasm | 1.2.1.-, 1.2.1.19, 1.2.1.3 | Aldh9a1 | -

Genes: Gad1, Abat, Aldh3a2, Aldh2, Aldh1b1, Aldh9a1, Aldh7a1, Aldh1a2, Aldh1a1, Aoc3, Aoc1, Aoc2, Carns1, Cndp1, Cndp2